Oxidative Phosphorylation in an organism or community that the file does not name
Subsystem of ZS_bin_24_pep (JianfengLiu1/Biohydrogen_GEMs_iMeta), a genome-scale metabolic model of an organism or community that the file does not name. It holds 5 reactions and 2 genes.
The model file names no subsystems; reactions are grouped by the subsystem or pathway that their identifiers have in BiGG, VMH, KEGG or MetaCyc, so a group may be only a fragment of its pathway.

1. ATP synthase (four protons for one ATP) (periplasm), EC 3.6.3.14
   ADP [cytosol] + 4 H+ [periplasm] + Phosphate [cytosol] ⇌ ATP [cytosol] + H2O [cytosol] + 3 H+ [cytosol]
   MetaNetX MNXR96136

2. Calcium transport via ABC system, EC 3.6.3.8
   ATP [cytosol] + Calcium [extracellular space] + H2O [cytosol] → ADP [cytosol] + Calcium [cytosol] + H+ [cytosol] + Phosphate [cytosol]
   Rhea 18105, 18106; MetaNetX MNXR96434

3. Cytochrome oxidase bd (menaquinol-8: 2 protons) (periplasm)
   2 H+ [cytosol] + Menaquinol 8 [cytosol] + 0.5 O2 [cytosol] → H2O [cytosol] + 2 H+ [periplasm] + Menaquinone 8 [cytosol]
   MetaNetX MNXR97032

4. Nitrite Reductase (NADH), EC 1.7.1.15, 1.7.1.4
   5 H+ + 3 NADH + Nitrite → 2 H2O + 3 NAD+ + Ammonium  (cytosol)
   Genes: ZS_bin_24_GM000244
   Rhea 24628, 24629; KEGG R00787; MetaNetX MNXR102062

5. Thioredoxin reductase (NADPH), EC 1.6.4.5, 1.8.1.9
   H+ + NADPH + Oxidized thioredoxin → NADP+ + Reduced thioredoxin  (cytosol)
   Genes: ZS_bin_24_GM000867
   KEGG R02016; MetaNetX MNXR104766